One subsystem of AGORA2 Streptococcus mutans KK23, a genome-scale metabolic model of Streptococcus mutans KK23, version 2.01: 8 reactions and 13 genes.

1. D-Glutamate hydro-lyase (cyclizing)
   D-Glutamate ⇌ 5-Oxo-D-proline + H2O  (cytosol)
   Genes: D818_RS03850 or pheA [WP_002264791.1]

2. glutamate racemase, EC 5.1.1.3
   D-Glutamate ⇌ L-glutamate  (cytosol)
   Genes: 1257039.3.1421.peg
   MetaNetX MNXR31606

3. L-Alanine Transaminase, EC 2.6.1.2
   2-Oxoglutarate + L-alanine ⇌ L-glutamate + Pyruvate  (cytosol)
   Genes: 1257039.3.1511.peg
   Rhea 19456; KEGG R00258; MetaNetX MNXR95698

4. ATP:L-glutamate 1-phosphotransferase
   ATP + L-glutamate + H+ ⇌ ADP + L-Glutamyl 1-phosphate  (cytosol)
   Genes: D818_RS01510 or WP_002262488.1

5. Glutamine Synthetase, EC 6.3.1.2
   ATP + L-glutamate + Ammonium → ADP + L-glutamine + H+ + phosphate  (cytosol)
   Genes: 1257039.3.297_18.peg
   Rhea 16172; KEGG R00253; MetaNetX MNXR100024

6. L-Glutamate:NADP+ oxidoreductase (transaminating), EC 1.4.1.13
   2 L-glutamate + NADP+ ⇌ 2-Oxoglutarate + L-glutamine + H+ + NADPH  (cytosol)
   Genes: (D818_RS01530 or D818_RS07630 or D818_RS01535) and unknown gene
   MetaNetX MNXR31609

7. glutamate dehydrogenase (NADP), EC 1.4.1.4
   L-glutamate + H2O + NADP+ ⇌ 2-Oxoglutarate + H+ + NADPH + Ammonium  (cytosol)
   Genes: 1257039.3.817_8.peg
   MetaNetX MNXR82980

8. glutamate synthase (NADH2), EC 1.4.1.13
   2-Oxoglutarate + L-glutamine + H+ + NADH → 2 L-glutamate + NAD+  (cytosol)
   Genes: 1257039.3.298_1.peg or 1257039.3.299_2.peg
   MetaNetX MNXR31608

Genes: 1257039.3.1511.peg, D818_RS01510, WP_002262488.1, 1257039.3.297_18.peg, 1257039.3.817_8.peg, D818_RS03850, pheA, D818_RS01530, D818_RS07630, D818_RS01535, 1257039.3.1421.peg, 1257039.3.298_1.peg, 1257039.3.299_2.peg

Subsystem: Glutamate metabolism